Tryptophan metabolism in Cutibacterium acnes C1
Subsystem of 1234380.3 (emmamglass/PATHGENN), a genome-scale metabolic model of Cutibacterium acnes C1. It holds 13 reactions and 10 genes.
The model file names no subsystems; reactions are grouped by the subsystem or pathway that their identifiers have in BiGG, VMH, KEGG or MetaCyc, so a group may be only a fragment of its pathway.
Identifiers like lagg:B0E33_10030 are KEGG genes, often of other species, which seem to stand in for this genome's matching genes.

- Indole-3-acetamide + H2O -> Indoleacetate + NH3 in the cytosol. Indole Acetamide Hydrolase (EC 3.5.1.4), encoded by lagg:B0E33_10030 or bsed:DN745_04490 or pak:HMPREF0675_5120 or vei:Veis_0353.
- Indoleacetaldehyde + H2O + NAD <-> NADH + 2 H+ + Indoleacetate in the cytosol. Indole-3-acetaldehyde:NAD+ oxidoreductase (EC 1.2.1.3), encoded by sld:T261_0279.
- 2 3-Hydroxyanthranilate + 4 O2 -> 2 O2- + Cinnavalininate + 2 H2O2 + 2 H+ in the cytosol. Hydorogen-peroxide:hydrogen-peroxide oxidoreductase (EC 1.11.1.21, 1.11.1.6), encoded by pak:HMPREF0675_3100.
- Tryptamine + H2O + O2 -> NH3 + H2O2 + Indoleacetaldehyde in the cytosol. Tryptamine:Oxygen Oxidoreductase(Deaminating) (EC 1.4.3.22, 1.4.3.4, 1.4.3.6), encoded by pak:HMPREF0675_3297.
- Serotonin + H2O + O2 -> NH3 + H2O2 + 5-Hydroxyindoleacetaldehyde in the cytosol. Serotonin Oxidase (EC 1.4.3.4), encoded by pak:HMPREF0675_3297.
- 5-Hydroxyindoleacetaldehyde + H2O + NAD <-> 5-Hydroxyindoleacetate + NADH + 2 H+ in the cytosol. 5-Hydroxyindoleacetaldehyde:NAD+ oxidoreductase (EC 1.2.1.3), encoded by sld:T261_0279.
- 3-Hydroxykynurenamine + O2 -> Quinoline-4,8-diol + NH3 + H2O2 in the cytosol. 3-Hydroxykynurenamine:Oxygen Oxidoreductase(Deaminating)(Flavin-Containing) (EC 1.4.3.4), encoded by pak:HMPREF0675_3297.
- 5-Hydroxykynurenamine + O2 -> Quinoline-4,6-diol + NH3 + H2O2 in the cytosol. 5-Hydroxykynurenamine:Oxygen Oxidoreductase(Deaminating)(Flavin-Containing) (EC 1.4.3.4), encoded by pak:HMPREF0675_3297.
- N-Formylkynurenine + H2O <-> L-Kynurenine + Formate + H+ in the cytosol. Arylformamidase (EC 3.5.1.9), encoded by vpe:Varpa_1674.
- 5-Hydroxy-N-formylkynurenine + H2O <-> 5-Hydroxykynurenine + Formate + H+ in the cytosol. Aryl-formylamine amidohydrolase (EC 3.5.1.9), encoded by vpe:Varpa_1674.
- Formylanthranilate + H2O <-> Formate + H+ + Anthranilate in the cytosol. N-Formylanthranilate amidohydrolase (EC 3.5.1.9), encoded by vpe:Varpa_1674.
- L-Tryptophan + H2O <-> indol + NH3 + Pyruvate in the cytosol. L-Tryptophan Indole-Lyase (Deaminating; Pyruvate-Forming) (EC 4.1.99.1), encoded by pacc:PAC1_05600.
- NAD + CoA + 2-Oxoadipate <-> Glutaryl-CoA + NADH + CO2 in the cytosol. 2-Oxoadipate Dehydrogenase Complex (EC 1.2.4.2, 1.8.1.4, 2.3.1.61), encoded by pac:PPA1261.